Fructose and mannose metabolism in Desulfotalea psychrophila LSv54
Subsystem of KBase model GCF_000025945.1, a genome-scale metabolic model of Desulfotalea psychrophila LSv54. It holds 4 reactions and 4 genes.
The model file names no subsystems; reactions are grouped by the subsystem or pathway that their identifiers have in BiGG, VMH, KEGG or MetaCyc, so a group may be only a fragment of its pathway.

1. GDP-L-fucose:NADP+ 4-oxidoreductase (3,5-epimerizing) (rxn03962_c0), EC 1.1.1.271
   NADP + GDP-L-fucose <-> NADPH + H+ + GDP-4-dehydro-D-rhamnose  (cytosol)
   Genes: DP_RS00095
   KEGG R05692

2. D-Mannose 6-phosphate 1,6-phosphomutase (rxn01329_c0), EC 5.4.2.8
   D-mannose-6-phosphate <-> D-Mannose1-phosphate  (cytosol)
   Genes: DP_RS14810
   KEGG R01818

3. GDP:D-mannose-1-phosphate guanylyltransferase (rxn00640_c0), EC 2.7.7.22
   GDP + D-Mannose1-phosphate <-> Phosphate + GDP-mannose  (cytosol)
   Genes: DP_RS14815
   KEGG R00883

4. GDP-mannose 4,6-hydro-lyase (GDP-4-dehydro-6-deoxy-D-mannose-forming) (rxn00642_c0), EC 4.2.1.47
   GDP-mannose -> H2O + GDP-4-dehydro-D-rhamnose  (cytosol)
   Genes: DP_RS00105
   KEGG R00888

Genes: DP_RS00105, DP_RS14815, DP_RS00095, DP_RS14810